1273103.0 (lanl/friendlyNets): genome-scale metabolic model of Megasphaera sp. NM10
File 1273103.0.xml in the GitHub repository lanl/friendlyNets.

The model has 1011 reactions, 995 metabolites and 694 genes. Metabolites by compartment: cytosol 908, extracellular space 87.
The model file names no subsystems; reactions are grouped by the subsystem or pathway that their identifiers have in BiGG, VMH, KEGG or MetaCyc, so a group may be only a fragment of its pathway.

Subsystems (reactions, genes):
- Reactions with no subsystem: 175, 177
- Transport: 95, 82
- Exchange and demand reactions: 90, 0
- Purine metabolism: 58, 35
- Pyrimidine metabolism: 53, 34
- Porphyrin and chlorophyll metabolism: 31, 23
- Fatty acid biosynthesis: 24, 10
- Phenylalanine, tyrosine and tryptophan biosynthesis: 18, 21
- Nicotinate and nicotinamide metabolism: 17, 16
- Glycine, serine and threonine metabolism: 17, 23
- Lipopolysaccharide biosynthesis: 17, 16
- Cysteine and methionine metabolism: 16, 26
- Arginine and proline metabolism: 16, 15
- Folate biosynthesis: 14, 13
- Alanine, aspartate and glutamate metabolism: 14, 28
- Pantothenate and CoA biosynthesis: 13, 13
- Lysine biosynthesis: 13, 9
- Glycolysis / Gluconeogenesis: 13, 28
- Terpenoid backbone biosynthesis: 13, 7
- Fatty acid elongation: 12, 4
- Amino sugar and nucleotide sugar metabolism: 12, 9
- Pentose phosphate pathway: 12, 17
- Histidine metabolism: 11, 11
- Thiamine metabolism: 11, 7
- Ubiquinone and other terpenoid-quinone biosynthesis: 11, 12
- Pentose and glucuronate interconversions: 10, 13
- Valine, leucine and isoleucine biosynthesis: 10, 12
- biotin biosynthesis I: 10, 4
- Riboflavin metabolism: 9, 6
- One carbon pool by folate: 9, 7
- Starch and sucrose metabolism: 7, 7
- Valine, leucine and isoleucine degradation: 7, 5
- Galactose metabolism: 7, 11
- Glyoxylate and dicarboxylate metabolism: 6, 15
- Vitamin B6 metabolism: 6, 5
- Pyruvate metabolism: 6, 6
- Biotin metabolism: 6, 2
- Peptidoglycan biosynthesis: 5, 3
- Streptomycin biosynthesis: 5, 7
- Methane metabolism: 5, 5
- Glycerolipid metabolism: 5, 11
- Citrate cycle (TCA cycle): 5, 5
- Fructose and mannose metabolism: 5, 5
- Sulfur metabolism: 5, 4
- superpathway of chorismate metabolism: 4, 3
- Nitrogen metabolism: 4, 4
- Fatty Acid Degradation: 4, 9
- Propanoate metabolism: 4, 8
- Butanoate metabolism: 4, 6
- molybdenum cofactor biosynthesis: 4, 6
- Benzoate degradation: 3, 4
- Lysine degradation: 3, 3
- Glycerophospholipid metabolism: 3, 1
- Carbon fixation in photosynthetic organisms: 3, 5
- D-Glutamine and D-glutamate metabolism: 3, 3
- Glutathione metabolism: 3, 5
- ubiquinol-8 biosynthesis (eukaryotic): 3, 0
- glycine biosynthesis II: 3, 0
- Lipid A-core biosynthesis (E. coli K-12): 2, 3
- Taurine and hypotaurine metabolism: 2, 2
- Phenylalanine metabolism: 2, 15
- Tyrosine metabolism: 2, 1
- adenosylcobalamin biosynthesis II (aerobic): 2, 1
- D-Alanine metabolism: 2, 2
- long-chain fatty acid activation: 2, 2
- beta-Alanine metabolism: 2, 3
- thiazole biosynthesis II (aerobic bacteria): 2, 2
- bis(guanylyl molybdenum cofactor) biosynthesis: 2, 2
- dissimilatory sulfate reduction II (to thiosulfate): 2, 0
- L-methionine biosynthesis I: 2, 0
- 2-aminoethylphosphonate degradation III: 2, 0
- superpathway of (Kdo)2-lipid A biosynthesis: 1, 1
- (aminomethyl)phosphonate degradation: 1, 2
- 2-deoxy-D-glucose 6-phosphate degradation: 1, 1
- poly(ribitol phosphate) wall teichoic acid biosynthesis I (B. subtilis): 1, 1
- Cyanoamino acid metabolism: 1, 1
- L-lysine biosynthesis I: 1, 1
- glycerol degradation I: 1, 1
- catechol degradation to beta-ketoadipate: 1, 1
- Aminoacyl-tRNA biosynthesis: 1, 1
- rubber biosynthesis: 1, 1
- glycerol degradation V: 1, 4
- heterolactic fermentation: 1, 1
- ATP biosynthesis: 1, 9
- Synthesis and degradation of ketone bodies: 1, 1
- ophiobolin F biosynthesis: 1, 2
- enterobacterial common antigen biosynthesis: 1, 1
- Selenocompound metabolism: 1, 1
- L-methionine salvage from L-homocysteine: 1, 1
- Aminobenzoate degradation: 1, 1
- 9-decynoate biosynthesis: 1, 1
- sedoheptulose bisphosphate bypass: 1, 2
- thiamine diphosphate biosynthesis I (E. coli): 1, 1
- cytidylyl molybdenum cofactor biosynthesis: 1, 1
- thiazole biosynthesis I (facultative anaerobic bacteria): 1, 1
- guanylyl molybdenum cofactor biosynthesis: 1, 2
- S-methyl-5'-thioadenosine degradation III: 1, 1
- methylerythritol phosphate pathway I: 1, 1
- glycogen degradation I: 1, 2
- Tryptophan metabolism: 1, 0
- L-lysine degradation VII: 1, 0
- trehalose biosynthesis I: 1, 0
- pyridoxal 5'-phosphate biosynthesis II: 1, 0
- L-cysteine degradation II: 1, 0

Biomass reaction biomass: 0.00719528 Mn2+ + 0.00309563 glycerol teichoic acid (n=45), linked, unsubstituted + 0.0251172 Phosphatidylglycerol dioctadecanoyl + 0.00309563 Stearoyllipoteichoic acid (n=24), linked, glucose substituted + 0.00719528 Heme + 0.0251172 Stearoylcardiolipin (B. subtilis) + 0.00309563 glycerol teichoic acid (n=45), linked, D-ala substituted + 0.00309563 tcam + 0.00719528 Ca2+ + 0.00309563 Stearoyllipoteichoic acid (n=24), linked, D-alanine substituted + 0.00309563 glycerol teichoic acid (n=45), linked, glucose substituted + 0.0116907 dGTP + 0.00719528 S-Adenosyl-L-methionine + 0.409331 Glycine + 0.176189 L-Phenylalanine + RNA transcription + Protein biosynthesis + 0.00719528 Siroheme + 0.161028 L-Proline + 0.00719528 Calomide + 0.00719528 Tetrahydrofolate + 0.00719528 FAD + 0.0544956 L-Tryptophan + 0.0151845 TTP + 0.0424026 GTP + 0.11104 L-Tyrosine + 0.186842 L-Threonine + 0.00309563 Stearoyllipoteichoic acid (n=24), linked, unsubstituted + 0.267561 L-Alanine + 0.00719528 Sulfate + 0.0261242 CTP + 0.261005 L-Glutamine + 0.0251172 phosphatidylethanolamine dioctadecanoyl + 41.2914 ATP + 0.00719528 NADP + 0.056954 L-Cysteine + 0.00719528 Fe2+ + 0.00719528 BIOT + 0.193398 L-Arginine + 0.00719528 Putrescine + 0.34746 L-Leucine + 0.00719528 UDP-N-acetylglucosamine + 0.00719528 CoA + 0.00719528 ACP + 0.00719528 Spermidine + 0.00309563 Stearoyllipoteichoic acid (n=24), linked, N-acetyl-D-glucosamine + 0.148326 L-Aspartate + 0.00719528 TPP + 0.00719528 Mg + 0.00309563 Bactoprenyl diphosphate + 0.00719528 NAD + DNA replication + 0.261005 L-Glutamate + 0.00309563 Peptidoglycan polymer (n subunits) + 0.0151845 dATP + 0.00719528 FMN + 0.00719528 K+ + 0.216753 L-Serine + 0.00719528 GSH + 0.00719528 Zn2+ + 0.00719528 Menaquinone 8 + 0.307716 L-Valine + 0.148326 L-Asparagine + 41.257 H+ + 0.0819482 L-Histidine + 0.113498 L-Methionine + 0.00719528 Cl- + 0.0116907 dCTP + 0.00719528 Riboflavin + 0.270429 L-Isoleucine + 0.0282247 UTP + 0.00719528 5-Methyltetrahydrofolate + 0.00719528 fe3 + 0.323695 L-Lysine + 0.00719528 10-Formyltetrahydrofolate + 0.00719528 Ubiquinone-8 + 0.00719528 Co2+ + 0.00719528 Cu2+ + 0.00719528 Pyridoxal phosphate + 0.00719528 2-Demethylmenaquinone 8 => Biomass + 0.00719528 Cobinamide + 41.2498 Phosphate + 0.00719528 apo-ACP + 0.00719528 Dimethylbenzimidazole + 41.257 ADP + 0.0123825 Peptidoglycan polymer (n-1 subunits) + 45.354 H2O + 0.184897 PPi